Dioxin degradation - Mycobacteroides abscessus subsp. bolletii 50594
KEGG pathway mabb00621
Organism: Mycobacteroides abscessus subsp. bolletii 50594 (Prokaryotes > Bacteria > Actinomycetota > Mycobacteroides)
The steps and any description are KEGG's general ones. This genome's genes are matched to them by orthology.
Class: Metabolism > Xenobiotics biodegradation and metabolism

Dioxins and dioxin-like compounds, including PCDDs, PCDFs and PCBs, are persistent organic pollutants (POPs) that are resistant to environmental degradation. However, POPs can be degraded by certain microorganisms with acquisition of a novel set of enzymes, such as biphenyl degradation by Paraburkholderia xenovorans LB400 involving four novel enzymes encoded in operon-like structures. DDT, another POP, and carbazol are also known to be degraded in similar pathways.

## Reactions
2-Hydroxy-2,4-pentadienoate => 4-Hydroxy-2-oxopentanoate. 2-Hydroxy-2,4-pentadienoate + H2O <=> 4-Hydroxy-2-oxopentanoate (R02601, EC 4.2.1.80). Catalysed by 2-keto-4-pentenoate hydratase: MASS_0594.
4-Hydroxy-2-oxopentanoate => Pyruvate + Acetaldehyde. Acetaldehyde + Pyruvate <=> 4-Hydroxy-2-oxopentanoate (R00750, EC 4.1.3.39). Catalysed by 4-hydroxy 2-oxovalerate aldolase: MASS_0596.
Acetaldehyde => Acetyl-CoA. Acetaldehyde + CoA + NAD+ <=> Acetyl-CoA + NADH + H+ (R00228, EC 1.2.1.10). Catalysed by acetaldehyde dehydrogenase: MASS_0595.
